output_pathwaytools_ec042 (PaulineGHG/aucomana): gluconeogenesis III
Organism: an organism or community that the file does not name
9 reactions and 16 genes.

1. enolase
   2-phospho-D-glycerate ⇌ H2O + phosphoenolpyruvate  (cytosol)
   Genes: EC042_2978

2. fructose-bisphosphate aldolase class 2
   β-D-fructose 1,6-bisphosphate ⇌ glycerone phosphate + D-glyceraldehyde 3-phosphate  (cytosol)
   Genes: (EC042_3134) or (EC042_2329)

3. triosephosphate isomerase
   D-glyceraldehyde 3-phosphate ⇌ glycerone phosphate  (cytosol)
   Genes: EC042_4293

4. glyceraldehyde-3-phosphate dehydrogenase C
   D-glyceraldehyde 3-phosphate + phosphate + NAD+ ⇌ H+ + 3-phospho-D-glyceroyl phosphate + NADH  (cytosol)
   Genes: (EC042_1547) or (EC042_1945)

5. phosphoglycerate kinase
   3-phospho-D-glycerate + ATP ⇌ 3-phospho-D-glyceroyl phosphate + ADP  (cytosol)
   Genes: EC042_3135

6. fructose-1,6-bisphosphatase class II
   β-D-fructose 1,6-bisphosphate + H2O → phosphate + β-D-fructofuranose 6-phosphate  (cytosol)
   Genes: (EC042_3139) or (EC042_4710) or (EC042_4299)

7. glucose-6-phosphate isomerase
   D-glucopyranose 6-phosphate ⇌ β-D-fructofuranose 6-phosphate  (cytosol)
   Genes: EC042_4395

8. NAD-dependent malic enzyme
   (S)-malate + NAD+ ⇌ oxaloacetate + NADH + H+  (cytosol)
   Genes: (EC042_3521) or (EC042_1612)

9. 2,3-bisphosphoglycerate-dependent phosphoglycerate mutase
   2-phospho-D-glycerate ⇌ 3-phospho-D-glycerate  (cytosol)
   Genes: (EC042_4892) or (EC042_0775) or (EC042_3922)